# De Novo Triacylglycerol Biosynthesis TG(a-21:0/12:0/i-12:0) (SMP0037911, PW038815)

Organism: Homo sapiens
Category: Metabolic

## Description
A triglyceride (TG, triacylglycerol, TAG, or triacylglyceride) is an ester derived from glycerol and three fatty acids. Triglycerides are the main constituents of body fat in humans and other animals, as well as vegetable fat. They are also present in the blood to enable the bidirectional transference of adipose fat and blood glucose from the liver, and are a major component of human skin oils. (Wikipedia) De novo biosynthesis of triglycerides is also known as the phosphatidic acid pathway, and it is mainly associated with the liver and adipose tissue. All membrane-localized enzymes are coloured dark green in the image. First, dihydroxyacetone phosphate (or glycerone phosphate) from glycolysis is used by the cytosolic enzyme glycerol-3-phosphate dehydrogenase [NAD(+)] to synthesize sn-glycerol 3-phosphate. Second, the mitochondrial outer membrane enzyme glycerol-3-phosphate acyltransferase esterifies an acyl-group to the sn-1 position of sn-glycerol 3-phosphate to form 1-acyl-sn-glycerol 3-phosphate (lysophosphatidic acid or LPA). The next three steps are localized to the endoplasmic reticulum membrane. The enzyme 1-acyl-sn-glycerol-3-phosphate acyltransferase converts LPA into phosphatidic acid (1,2-diacyl-sn-glycerol 3-phosphate) by esterifying an acyl-group to the sn-2 position of the glycerol backbone. Next, magnesium-dependent phosphatidate phosphatase catalyzes the conversion of phosphatidic acid into diacylglycerol. Last, the enzyme diacylglycerol O-acyltransferase synthesizes triacylglycerol from diacylglycerol and a fatty acyl-CoA.

## Reactions and transport
1. NADH + Dihydroxyacetone phosphate + Hydrogen Ion => NAD + Glycerol 3-phosphate; catalyst: Glycerol-3-phosphate dehydrogenase [NAD(+)], cytoplasmic (GPD1)
2. Anteisoheneicosanoyl-CoA + Glycerol 3-phosphate => Coenzyme A + LPA(a-21:0/0:0); catalyst: Glycerol-3-phosphate acyltransferase 1, mitochondrial (GPAM)
3. Lauroyl-CoA + LPA(a-21:0/0:0) => Coenzyme A + PA(a-21:0/12:0); catalyst: 1-acyl-sn-glycerol-3-phosphate acyltransferase alpha (AGPAT1)
4. PA(a-21:0/12:0) + Water => DG(a-21:0/12:0/0:0) + Phosphate; catalyst: Phosphatidate phosphatase LPIN1 (LPIN1)
5. DG(a-21:0/12:0/0:0) + Isododecanoyl-CoA => Coenzyme A + TG(a-21:0/12:0/i-12:0); catalyst: Diacylglycerol O-acyltransferase 1 (DGAT1)

## Linked pathways
Glycolysis via Dihydroxyacetone phosphate

## Proteins
Glycerol-3-phosphate acyltransferase 1, mitochondrial (GPAM, Q9HCL2); Glycerol-3-phosphate dehydrogenase [NAD(+)], cytoplasmic (GPD1, P21695); 1-acyl-sn-glycerol-3-phosphate acyltransferase alpha (AGPAT1, Q99943); Diacylglycerol O-acyltransferase 1 (DGAT1, O75907); Phosphatidate phosphatase LPIN1 (LPIN1, Q14693)

## Metabolites
Anteisoheneicosanoyl-CoA; Coenzyme A; DG(a-21:0/12:0/0:0); Dihydroxyacetone phosphate; Glycerol 3-phosphate; Hydrogen Ion; Isododecanoyl-CoA; LPA(a-21:0/0:0); Lauroyl-CoA; NAD; NADH; PA(a-21:0/12:0); Phosphate; TG(a-21:0/12:0/i-12:0); Water

## References
PMID 18238778, PMID 21873652, PMID 16214399, PMID 8944226, PMID 24549054, PMID 7772607, PMID 14702039, PMID 17974005